Path2Models BMID000000141836: Arginine and proline metabolism
Organism: Bacillus subtilis (strain 168)
48 reactions and 47 genes.
The model assigns no subsystems; reactions are grouped by the KEGG pathway of their KEGG reaction, so a group may be only a fragment of its pathway. Arrows are two-way because the pipeline did not curate directions.

1. L-Glutamate:ammonia ligase (ADP-forming) (MNXR32767_i), EC 6.3.1.2
   H(+) + L-glutamine zwitterion + ADP + phosphate <-> NH4(+) + ATP + L-glutamate  (intracellular)
   Genes: glnA [BSU17460] or glsA [BSU02430] or glsB [BSU14830]

2. L-glutamate:NAD+ oxidoreductase (deaminating) (MNXR32818_i), EC 1.4.1.2, 1.4.1.3, 1.4.1.4
   H2O + NAD(+) + L-glutamate <-> H(+) + NADH(2-) + NH4(+) + 2-oxoglutarate  (intracellular)
   Genes: gudB [BSU22960] or rocG [BSU37790] or yhdR [BSU09570] or gltB [BSU18440] or gltA [BSU18450] or aspB [BSU22370]

3. N2-Acetyl-L-ornithine:2-oxoglutarate aminotransferase (MNXR30610_i), EC 2.6.1.11
   2-oxoglutarate + N(2)-acetyl-L-ornithine zwitterion <-> 2-acetamido-5-oxopentanoate + L-glutamate  (intracellular)
   Genes: argD [BSU11220]

4. N-acetyl-L-glutamate-5-semialdehyde:NADP+ 5-oxidoreductase (phosphrylating) (MNXR571_i), EC 1.2.1.38
   H(+) + N-acetyl-L-gamma-glutamyl phosphate(3-) + NADPH <-> 2-acetamido-5-oxopentanoate + NADP(+) + phosphate  (intracellular)
   Genes: argC [BSU11190]

5. (S)-1-pyrroline-5-carboxylate:NADP+ oxidoreductase (MNXR32829_i), EC 1.5.1.12
   2 H2O + (S)-1-pyrroline-5-carboxylate + NADP(+) <-> H(+) + NADPH + L-glutamate  (intracellular)
   Genes: putC [BSU03210] or rocA [BSU37780]

6. L-Glutamine amidohydrolase (MNXR32746_i), EC 1.4.1.13, 1.4.7.1, 3.5.1.2, 3.5.1.38, 4.3.3.6, 6.3.5.4, 6.3.5.5
   H2O + L-glutamine zwitterion <-> NH4(+) + L-glutamate  (intracellular)
   Genes: glsA [BSU02430] or glsB [BSU14830] or glnA [BSU17460]

7. (S)-1-pyrroline-5-carboxylate:NAD+ oxidoreductase (MNXR32068_i), EC 1.5.1.-, 1.5.1.12
   2 H2O + (S)-1-pyrroline-5-carboxylate + NAD(+) <-> H(+) + NADH(2-) + L-glutamate  (intracellular)
   Genes: putC [BSU03210] or rocA [BSU37780]

8. acetyl-CoA:L-glutamate N-acetyltransferase (MNXR30582_i), EC 2.1.4.1, 2.3.1.1
   H(+) + CoA + N-acetyl-L-glutamate(2-) <-> acetyl-CoA(4-) + L-glutamate  (intracellular)
   Genes: argJ [BSU11200]

9. acetyl-CoA:putrescine N-acetyltransferase (MNXR4515_i), EC 2.3.1.57
   H(+) + N-acetylputrescinium + CoA <-> putrescine + acetyl-CoA(4-)  (intracellular)
   Genes: bltD [BSU26600]

10. S-adenosylmethioninamine:putrescine 3-aminopropyltransferase (MNXR4892_i), EC 2.5.1.16
   H(+) + spermidine(3+) + 5'-S-methyl-5'-thioadenosine <-> putrescine + S-adenosylmethioninaminium  (intracellular)
   Genes: speE [BSU37500]

11. S-adenosyl-L-methionine carboxy-lyase [(5-deoxy-5-adenosyl)(3-aminopropyl)methylsulfonium-forming] (MNXR484_i), EC 4.1.1.50
   H(+) + S-adenosyl-L-methionine <-> CO(2) + S-adenosylmethioninaminium  (intracellular)
   Genes: speD [BSU29010]

12. S-adenosylmethioninamine:spermidine 3-aminopropyltransferase (MNXR4895_i), EC 2.5.1.16, 2.5.1.22
   H(+) + 5'-S-methyl-5'-thioadenosine + spermine(4+) <-> spermidine(3+) + S-adenosylmethioninaminium  (intracellular)
   Genes: speE [BSU37500]

13. Urea amidohydrolase (MNXR5297_i), EC 3.5.1.5
   2 H(+) + urea + H2O <-> CO(2) + 2 NH4(+)  (intracellular)
   Genes: ureC [BSU36640] or ureB [BSU36650] or ureA [BSU36660]

14. L-arginine carboxy-lyase (agmatine-forming) (MNXR778_i), EC 4.1.1.19
   H(+) + L-argininium(1+) <-> CO(2) + agmatinium(2+)  (intracellular)
   Genes: speA [BSU14630]

15. Agmatine amidinohydrolase (MNXR558_i), EC 3.5.3.11
   H2O + agmatinium(2+) <-> urea + putrescine  (intracellular)
   Genes: speB [BSU37490]

16. N-Acetylputrescine acetylhydrolase (MNXR6538_i), EC 3.5.1.62
   putrescine + acetate <-> N-acetylputrescinium + H2O  (intracellular)
   Genes: bltD [BSU26600]

17. L-Arginine amidinohydrolase (MNXR780_i), EC 3.5.3.1
   H2O + L-argininium(1+) <-> L-ornithinium(1+) + urea  (intracellular)
   Genes: argI [BSU40320]

18. Carbamoyl-phosphate:L-ornithine carbamoyltransferase (MNXR3940_i), EC 2.1.3.3
   H(+) + L-citrulline zwitterion + phosphate <-> L-ornithinium(1+) + carbamoyl phosphate(2-)  (intracellular)
   Genes: argF [BSU11250]

19. N2-Acetyl-L-ornithine amidohydrolase (MNXR437_i), EC 3.5.1.14, 3.5.1.16
   H2O + N(2)-acetyl-L-ornithine zwitterion <-> L-ornithinium(1+) + acetate  (intracellular)
   Genes: thiQ [BSU15350] or yodQ [BSU19710] or argJ [BSU11200]

20. N2-Acetyl-L-ornithine:L-glutamate N-acetyltransferase (MNXR33559_i), EC 2.3.1.35
   L-ornithinium(1+) + N-acetyl-L-glutamate(2-) <-> N(2)-acetyl-L-ornithine zwitterion + L-glutamate  (intracellular)
   Genes: argJ [BSU11200] or thiQ [BSU15350] or yodQ [BSU19710]

21. L-Ornithine:2-oxo-acid aminotransferase (MNXR32762_i), EC 2.6.1.13
   L-ornithinium(1+) + 2-oxoglutarate <-> L-glutamic 5-semialdehyde zwitterion + L-glutamate  (intracellular)
   Genes: rocD [BSU40340]

22. L-Glutamate 5-semialdehyde:NAD+ oxidoreductase (MNXR32297_i), EC 1.5.1.12
   H2O + L-glutamic 5-semialdehyde zwitterion + NAD(+) <-> 2 H(+) + NADH(2-) + L-glutamate  (intracellular)
   Genes: putC [BSU03210] or rocA [BSU37780]

23. L-erythro-4-hydroxyglutamate:2-oxoglutarate aminotransferase (MNXR59766_i), EC 2.6.1.1, 2.6.1.23
   2-oxoglutarate + 4-hydroxy-L-glutamate(1-) <-> L-glutamate + D-4-hydroxy-2-oxoglutarate  (intracellular)
   Genes: yhdR [BSU09570] or aspB [BSU22370] or dat [BSU09670]

24. D-Aspartate:2-oxoglutarate aminotransferase (MNXR59767_i), EC 2.6.1.21
   4-hydroxy-L-glutamate(1-) + oxaloacetate <-> D-4-hydroxy-2-oxoglutarate + D-aspartate(1-)  (intracellular)
   Genes: dat [BSU09670] or yhdR [BSU09570] or aspB [BSU22370]

25. D-4-Hydroxy-2-oxoglutarate glyoxylate-lyase (MNXR56317_i), EC 4.1.1.3, 4.1.2.14, 4.1.3.16
   pyruvate + glyoxylate <-> D-4-hydroxy-2-oxoglutarate  (intracellular)
   Genes: kdgA [BSU22100]

26. ATP:L-glutamate 5-phosphotransferase (MNXR32778_i), EC 2.7.2.11
   ATP + L-glutamate <-> L-gamma-glutamyl phosphate(2-) + ADP  (intracellular)
   Genes: proB [BSU13120] or proJ [BSU18470]

27. L-glutamate-5-semialdehyde:NADP+ 5-oxidoreductase (phosphorylating) (MNXR2454_i), EC 1.2.1.41
   H(+) + L-gamma-glutamyl phosphate(2-) + NADPH <-> L-glutamic 5-semialdehyde zwitterion + NADP(+) + phosphate  (intracellular)
   Genes: proA [BSU13130]

28. L-Proline:NADP+ 5-oxidoreductase (MNXR55820_i), EC 1.5.1.2
   2 H(+) + (S)-1-pyrroline-5-carboxylate + NADPH <-> L-proline + NADP(+)  (intracellular)
   Genes: proCC [BSU12910] or proH [BSU18480] or proI [BSU23800] or putB [BSU03200] or putM [BSU32850]

29. trans-4-Hydroxy-L-proline:NADP+ 5-oxidoreductase (MNXR3012_i), EC 1.5.1.12, 1.5.1.2
   H(+) + H(+) + NADPH + 1-pyrroline-3-hydroxy-5-carboxylate <-> NADP(+) + trans-4-hydroxy-L-proline zwitterion  (intracellular)
   Genes: proCC [BSU12910] or proH [BSU18480] or proI [BSU23800]

30. trans-4-Hydroxy-L-proline:NAD+ 5-oxidoreductase (MNXR3011_i), EC 1.5.1.12, 1.5.1.2
   H(+) + H(+) + NADH(2-) + 1-pyrroline-3-hydroxy-5-carboxylate <-> NAD(+) + trans-4-hydroxy-L-proline zwitterion  (intracellular)
   Genes: proCC [BSU12910] or proH [BSU18480] or proI [BSU23800]

31. trans-4-Hydroxy-L-proline:(acceptor) oxidoreductase (MNXR59472_i), EC 1.5.-.-, 1.5.1.12, 1.5.99.8
   H(+) + FADH2 + 1-pyrroline-3-hydroxy-5-carboxylate <-> trans-4-hydroxy-L-proline zwitterion + FAD  (intracellular)
   Genes: proCC [BSU12910] or proH [BSU18480] or proI [BSU23800]

32. L-Proline:NAD+ 5-oxidoreductase (MNXR4062_i), EC 1.5.1.2, 1.5.99.8
   H(+) + H(+) + NADH(2-) + (S)-1-pyrroline-5-carboxylate <-> L-proline + NAD(+)  (intracellular)
   Genes: proCC [BSU12910] or proH [BSU18480] or proI [BSU23800] or putB [BSU03200] or putM [BSU32850]

33. L-1-Pyrroline-3-hydroxy-5-carboxylate:NAD+ oxidoreductase (MNXR26532_i), EC 1.5.1.-, 1.5.1.12
   2 H2O + NAD(+) + 1-pyrroline-3-hydroxy-5-carboxylate <-> H(+) + NADH(2-) + 4-hydroxy-L-glutamate(1-)  (intracellular)
   Genes: putC [BSU03210] or rocA [BSU37780]

34. L-1-Pyrroline-3-hydroxy-5-carboxylate:NADP+ oxidoreductase (MNXR26535_i), EC 1.5.1.12
   2 H2O + NADP(+) + 1-pyrroline-3-hydroxy-5-carboxylate <-> H(+) + 4-hydroxy-L-glutamate(1-) + NADPH  (intracellular)
   Genes: putC [BSU03210] or rocA [BSU37780]

35. L-erythro-4-Hydroxyglutamate:NAD+ oxidoreductase (MNXR54919_i), EC 1.5.1.12, 1.5.99.8
   H2O + L-4-hydroxyglutamate semialdehyde + NAD(+) <-> 2 H(+) + NADH(2-) + 4-hydroxy-L-glutamate(1-)  (intracellular)
   Genes: putC [BSU03210] or rocA [BSU37780] or putB [BSU03200] or putM [BSU32850]

36. 4-aminobutanal:NAD+ 1-oxidoreductase (MNXR337_i), EC 1.2.1.-, 1.2.1.19, 1.2.1.3
   H2O + 4-ammoniobutanal + NAD(+) <-> 2 H(+) + NADH(2-) + 4-aminobutanoate  (intracellular)
   Genes: gucD [BSU02470] or vdhT [BSU07350] or dhaS [BSU19310] or ywdH [BSU37960] or aldY [BSU38830] or aldX [BSU39860]

37. 4-Aminobutyraldehyde:NAD+ oxidoreductase (MNXR14923_i), EC 1.2.1.3
   H2O + 4-ammoniobutanal + NADP(+) <-> 2 H(+) + 4-aminobutanoate + NADPH  (intracellular)
   Genes: gucD [BSU02470] or vdhT [BSU07350] or dhaS [BSU19310] or ywdH [BSU37960] or aldY [BSU38830] or aldX [BSU39860]

38. N4-Acetylaminobutanal:NAD+ oxidoreductase (MNXR3689_i), EC 1.2.1.3
   2 H(+) + NADH(2-) + 4-acetamidobutanoate <-> 4-acetamidobutanal + H2O + NAD(+)  (intracellular)
   Genes: gucD [BSU02470] or vdhT [BSU07350] or dhaS [BSU19310] or ywdH [BSU37960] or aldY [BSU38830] or aldX [BSU39860]

39. L-proline:(acceptor) oxidoreductase (MNXR56693_i), EC 1.5.99.8
   H(+) + AH2 + (S)-1-pyrroline-5-carboxylate <-> L-proline + an oxidized electron acceptor  (intracellular)
   Genes: putB [BSU03200] or putM [BSU32850] or proCC [BSU12910] or proH [BSU18480] or proI [BSU23800]

40. L-Arginine,NADPH:oxygen oxidoreductase (N-(omega)-hydroxyarginine-forming) (MNXR55774_i), EC 1.14.13.165, 1.14.13.39
   H(+) + dioxygen + NADPH + L-argininium(1+) <-> H(+) + N(omega)-hydroxyarginine + H2O + NADP(+)  (intracellular)
   Genes: nosA [BSU07630]

41. N-(omega)-Hydroxyarginine,NADPH:oxygen oxidoreductase (nitric-oxide-forming) (MNXR55775_i), EC 1.14.13.165, 1.14.13.39
   H(+) + 2 H2O + 2 L-citrulline zwitterion + 2 nitric oxide + NADP(+) <-> 2 H(+) + 2 N(omega)-hydroxyarginine + 2 dioxygen + NADPH  (intracellular)
   Genes: nosA [BSU07630]

42. L-Arginine,NADPH:oxygen oxidoreductase (nitric-oxide-forming) (MNXR7577_i), EC 1.14.13.165, 1.14.13.39
   4 H2O + 2 L-citrulline zwitterion + 2 nitric oxide + 3 NADP(+) <-> H(+) + 4 dioxygen + 3 NADPH + 2 L-argininium(1+)  (intracellular)
   Genes: nosA [BSU07630]

43. 2-(Nomega-L-arginino)succinate arginine-lyase (fumarate-forming) (MNXR782_i), EC 4.3.2.1
   L-argininium(1+) + fumarate(2-) <-> (N(omega)-L-arginino)succinate(1-)  (intracellular)
   Genes: argH [BSU29440]

44. L-Citrulline:L-aspartate ligase (AMP-forming) (MNXR783_i), EC 6.3.4.5
   H(+) + diphosphate(3-) + AMP + (N(omega)-L-arginino)succinate(1-) <-> L-citrulline zwitterion + ATP + L-aspartate(1-)  (intracellular)
   Genes: argG [BSU29450]

45. N-acetyl-L-citrulline amidohydrolase (MNXR8886_i), EC 3.5.1.16, 3.5.1.-
   H2O + N-acetyl-L-citrullinate <-> L-citrulline zwitterion + acetate  (intracellular)
   Genes: thiQ [BSU15350] or yodQ [BSU19710]

46. L-Arginine iminohydrolase (MNXR777_i), EC 3.5.3.15, 3.5.3.6
   H2O + L-argininium(1+) <-> NH4(+) + L-citrulline zwitterion  (intracellular)
   Genes: nosA [BSU07630]

47. L-Glutamate:NADP+ oxidoreductase (deaminating) (MNXR33333_i), EC 1.4.1.13, 1.4.1.2, 1.4.1.3, 1.4.1.4
   H2O + NADP(+) + L-glutamate <-> H(+) + NH4(+) + 2-oxoglutarate + NADPH  (intracellular)
   Genes: yhdR [BSU09570] or gltB [BSU18440] or gltA [BSU18450] or aspB [BSU22370] or gudB [BSU22960] or rocG [BSU37790]

48. ATP:N-acetyl-L-glutamate 5-phosphotransferase (MNXR382_i), EC 2.7.2.8
   ATP + N-acetyl-L-glutamate(2-) <-> N-acetyl-L-gamma-glutamyl phosphate(3-) + ADP  (intracellular)
   Genes: argB [BSU11210]

Genes: ureC, ureB, ureA, argG, argH, gudB, rocG, yhdR, gltB, gltA, aspB, glnA, glsA, glsB, putC, rocA, speE, speD, argF, argI, argJ, argB, argC, argD, thiQ, yodQ, rocD, proCC, proH, proI, putB, putM, dat, kdgA, nosA, speA, speB, proB, proJ, proA, gucD, vdhT, dhaS, ywdH, aldY, aldX, bltD